Pathway: Biosynthesis of cofactors - Thermoanaerobacterium saccharolyticum
KEGG pathway tsh01240
Organism: Thermoanaerobacterium saccharolyticum (Prokaryotes > Bacteria > Clostridia > Thermoanaerobacterium)
Derived from the reference map by orthology, which does not show that the pathway is active here.
Class: Pathway map

[Pyrimidine ribonucleotide biosynthesis, UMP => UDP/UTP,CDP/CTP (module M00052, complete in this genome)]
1. UMP <=> UDP. ATP + UMP <=> ADP + UDP (R00158, EC 2.7.4.22). Catalysed by uridylate kinase: Tsac_1813.
2. UDP <=> UTP. ATP + UDP <=> ADP + UTP (R00156, EC 2.7.4.6). Catalysed by nucleoside-diphosphate kinase: Tsac_1482.
3. UTP => CTP. ATP + UTP + Ammonia <=> ADP + Orthophosphate + CTP (R00571, EC 6.3.4.2). Catalysed by CTP synthase: Tsac_0366. Alternatively: ATP + UTP + L-Glutamine + H2O <=> ADP + Orthophosphate + CTP + L-Glutamate (R00573, EC 6.3.4.2). Catalysed by CTP synthase: Tsac_0366.
4. CTP <=> CDP. ATP + CDP <=> ADP + CTP (R00570, EC 2.7.4.6). Catalysed by nucleoside-diphosphate kinase: Tsac_1482.

[NAD biosynthesis, aspartate => quinolinate => NAD (module M00115, complete in this genome)]
1. L-Aspartate => Iminoaspartate. L-Aspartate + Oxygen <=> Iminoaspartate + Hydrogen peroxide (R00481, EC 1.4.3.16). Catalysed by L-aspartate oxidase: Tsac_1150.
2. Iminoaspartate => Quinolinate. Quinolinate + 2 H2O + Orthophosphate <=> Iminoaspartate + Glycerone phosphate (R04292, EC 2.5.1.72). Catalysed by quinolinate synthase: Tsac_1149.
3. Quinolinate => Nicotinate D-ribonucleotide. Nicotinate D-ribonucleotide + Diphosphate + CO2 <=> Quinolinate + 5-Phospho-alpha-D-ribose 1-diphosphate (R03348, EC 2.4.2.19). Catalysed by nicotinate-nucleotide pyrophosphorylase (carboxylating): Tsac_1151.
4. Nicotinate D-ribonucleotide => Deamino-NAD+. ATP + Nicotinate D-ribonucleotide <=> Diphosphate + Deamino-NAD+ (R03005, EC 2.7.7.18). Catalysed by nicotinate-nucleotide adenylyltransferase: Tsac_2103.
5. Deamino-NAD+ => NAD+. ATP + Deamino-NAD+ + L-Glutamine + H2O <=> AMP + Diphosphate + NAD+ + L-Glutamate (R00257, EC 6.3.5.1). Catalysed by NAD+ synthase (glutamine-hydrolysing): Tsac_1429.

[Coenzyme A biosynthesis, pantothenate => CoA (module M00120, complete in this genome)]
1. Pantothenate => D-4'-Phosphopantothenate. ATP + Pantothenate <=> ADP + D-4'-Phosphopantothenate (R03018, EC 2.7.1.33). Catalysed by type III pantothenate kinase: Tsac_0947.
2. D-4'-Phosphopantothenate => (R)-4'-Phosphopantothenoyl-L-cysteine. CTP + D-4'-Phosphopantothenate + L-Cysteine <=> CMP + Diphosphate + (R)-4'-Phosphopantothenoyl-L-cysteine (R04231, EC 6.3.2.5). Catalysed by phosphopantothenoylcysteine decarboxylase / phosphopantothenate---cysteine ligase: Tsac_1717.
3. (R)-4'-Phosphopantothenoyl-L-cysteine => Pantetheine 4'-phosphate. (R)-4'-Phosphopantothenoyl-L-cysteine <=> Pantetheine 4'-phosphate + CO2 (R03269, EC 4.1.1.36). Catalysed by phosphopantothenoylcysteine decarboxylase / phosphopantothenate---cysteine ligase: Tsac_1717.
4. Pantetheine 4'-phosphate => Dephospho-CoA. ATP + Pantetheine 4'-phosphate <=> Diphosphate + Dephospho-CoA (R03035, EC 2.7.7.3). Catalysed by pantetheine-phosphate adenylyltransferase: Tsac_1740.
5. Dephospho-CoA => CoA. ATP + Dephospho-CoA <=> ADP + CoA (R00130, EC 2.7.1.24). Catalysed by dephospho-CoA kinase: Tsac_2144.

[Adenine ribonucleotide biosynthesis, IMP => ADP,ATP (module M00049, complete in this genome)]
1. IMP => N6-(1,2-Dicarboxyethyl)-AMP. GTP + IMP + L-Aspartate <=> GDP + Orthophosphate + N6-(1,2-Dicarboxyethyl)-AMP (R01135, EC 6.3.4.4). Catalysed by adenylosuccinate synthase: Tsac_0512.
2. N6-(1,2-Dicarboxyethyl)-AMP => AMP. N6-(1,2-Dicarboxyethyl)-AMP <=> Fumarate + AMP (R01083, EC 4.3.2.2). Catalysed by adenylosuccinate lyase: Tsac_1858.
3. AMP => ADP. ATP + AMP <=> 2 ADP (R00127, EC 2.7.4.3). Catalysed by adenylate kinase: Tsac_1032.
4. ADP => ATP. ATP + NDP <=> ADP + Nucleoside triphosphate (R00331, EC 2.7.4.6). Catalysed by nucleoside-diphosphate kinase: Tsac_1482.

[C1-unit interconversion, prokaryotes (module M00140, complete in this genome)]
1. Tetrahydrofolate => 5,10-Methylenetetrahydrofolate. 5,10-Methylenetetrahydrofolate + Glycine + H2O <=> Tetrahydrofolate + L-Serine (R00945, EC 2.1.2.1). Catalysed by glycine hydroxymethyltransferase: Tsac_1185.
2. 5,10-Methylenetetrahydrofolate <=> 5,10-Methenyltetrahydrofolate. 5,10-Methylenetetrahydrofolate + NADP+ <=> 5,10-Methenyltetrahydrofolate + NADPH (R01220, EC 1.5.1.5). Catalysed by methylenetetrahydrofolate dehydrogenase (NADP+) / methenyltetrahydrofolate cyclohydrolase: Tsac_1928.
3. 5,10-Methenyltetrahydrofolate <=> 10-Formyltetrahydrofolate. 5,10-Methenyltetrahydrofolate + H2O <=> 10-Formyltetrahydrofolate + H+ (R01655, EC 3.5.4.9). Catalysed by methylenetetrahydrofolate dehydrogenase (NADP+) / methenyltetrahydrofolate cyclohydrolase: Tsac_1928; methenyltetrahydrofolate cyclohydrolase: Tsac_0043.
4. 10-Formyltetrahydrofolate => Tetrahydrofolate. Tetrahydrofolate + Formate + ATP <=> ADP + Orthophosphate + 10-Formyltetrahydrofolate (R00943, EC 6.3.4.3). Catalysed by formate--tetrahydrofolate ligase: Tsac_0941.

[Cobalamin biosynthesis, anaerobic, uroporphyrinogen III => sirohydrochlorin => cobyrinate a,c-diamide (module M00924, partly present)]
1. Uroporphyrinogen III => Precorrin 2. 2 S-Adenosyl-L-methionine + Uroporphyrinogen III <=> 2 S-Adenosyl-L-homocysteine + Precorrin 2 (R03194, EC 2.1.1.107). Catalysed by uroporphyrinogen III methyltransferase / synthase: Tsac_1651.
2. Precorrin 2 => Sirohydrochlorin. Precorrin 2 + NAD+ <=> Sirohydrochlorin + NADH + H+ (R03947, EC 1.3.1.76). Catalysed by precorrin-2 dehydrogenase: Tsac_1653.
3. Sirohydrochlorin => Cobalt-sirohydrochlorin. Reaction R05807. No gene is listed for this step.
4. Cobalt-sirohydrochlorin => Cobalt-factor III. Cobalt-sirohydrochlorin + S-Adenosyl-L-methionine <=> Cobalt-factor III + S-Adenosyl-L-homocysteine (R05808, EC 2.1.1.151). Catalysed by precorrin-2/cobalt-factor-2 C20-methyltransferase: Tsac_2641.
5. Cobalt-factor III => Cobalt-precorrin 4. S-Adenosyl-L-methionine + Cobalt-factor III + Reduced acceptor <=> S-Adenosyl-L-homocysteine + Cobalt-precorrin 4 + Acceptor (R11580, EC 2.1.1.272). Catalysed by precorrin-3B C17-methyltransferase / cobalt-factor III methyltransferase: Tsac_2638.
6. Cobalt-precorrin 4 => Cobalt-precorrin 5A. Cobalt-precorrin 4 + S-Adenosyl-L-methionine <=> Cobalt-precorrin 5A + S-Adenosyl-L-homocysteine (R05810, EC 2.1.1.271). Catalysed by precorrin-4/cobalt-precorrin-4 C11-methyltransferase: Tsac_2640.
7. Cobalt-precorrin 5A => Cobalt-precorrin 5B. Cobalt-precorrin 5A + H2O <=> Cobalt-precorrin 5B + Acetaldehyde (R07772, EC 3.7.1.12). Catalysed by cobalt-precorrin 5A hydrolase: Tsac_2639.
8. Cobalt-precorrin 5B => Cobalt-precorrin 6. Cobalt-precorrin 5B + S-Adenosyl-L-methionine <=> Cobalt-precorrin 6 + S-Adenosyl-L-homocysteine (R07773, EC 2.1.1.195). Catalysed by cobalt-precorrin-5B (C1)-methyltransferase: Tsac_2644.
9. Cobalt-precorrin 6 => Cobalt-dihydro-precorrin 6. Cobalt-precorrin 6 + NADH + H+ <=> Cobalt-dihydro-precorrin 6 + NAD+ (R05812, EC 1.3.1.106). Catalysed by precorrin-6A/cobalt-precorrin-6A reductase: Tsac_2637.
10. Cobalt-dihydro-precorrin 6 => Cobalt-precorrin 7. Cobalt-dihydro-precorrin 6 + S-Adenosyl-L-methionine <=> Cobalt-precorrin 7 + S-Adenosyl-L-homocysteine + CO2 (R07774, EC 2.1.1.196). Catalysed by cobalt-precorrin-6B (C15)-methyltransferase: Tsac_2642.
11. Cobalt-precorrin 7 => Cobalt-precorrin 8. Cobalt-precorrin 7 + S-Adenosyl-L-methionine <=> Cobalt-precorrin 8 + S-Adenosyl-L-homocysteine (R07775, EC 2.1.1.289). Catalysed by cobalt-precorrin-7 (C5)-methyltransferase: Tsac_2643.
12. Cobalt-precorrin 8 <=> Cobyrinate (R05814, EC 5.4.99.60). Catalysed by precorrin-8X/cobalt-precorrin-8 methylmutase: Tsac_2645.
13. Cobyrinate => Cob(II)yrinate a,c diamide. Cobyrinate + 2 L-Glutamine + 2 ATP + 2 H2O <=> Cob(II)yrinate a,c diamide + 2 L-Glutamate + 2 ADP + 2 Orthophosphate (R05815, EC 6.3.5.11). Catalysed by cobyrinic acid a,c-diamide synthase: Tsac_0065.

[Riboflavin biosynthesis, plants and bacteria, GTP => riboflavin/FMN/FAD (module M00125, partly present)]
1. GTP => 2,5-Diamino-6-(5-phospho-D-ribosylamino)pyrimidin-4(3H)-one. GTP + 4 H2O <=> Formate + 2,5-Diamino-6-(5-phospho-D-ribosylamino)pyrimidin-4(3H)-one + 2 Orthophosphate (R00425, EC 3.5.4.25). Catalysed by 3,4-dihydroxy 2-butanone 4-phosphate synthase / GTP cyclohydrolase II: Tsac_0573.
2. 2,5-Diamino-6-(5-phospho-D-ribosylamino)pyrimidin-4(3H)-one => 5-Amino-6-(5'-phosphoribosylamino)uracil. 2,5-Diamino-6-(5-phospho-D-ribosylamino)pyrimidin-4(3H)-one + H2O <=> 5-Amino-6-(5'-phosphoribosylamino)uracil + Ammonia (R03459, EC 3.5.4.26). Catalysed by diaminohydroxyphosphoribosylaminopyrimidine deaminase / 5-amino-6-(5-phosphoribosylamino)uracil reductase: Tsac_0571.
3. 5-Amino-6-(5'-phosphoribosylamino)uracil => 5-Amino-6-(5'-phospho-D-ribitylamino)uracil. 5-Amino-6-(5'-phospho-D-ribitylamino)uracil + NADP+ <=> 5-Amino-6-(5'-phosphoribosylamino)uracil + NADPH + H+ (R03458, EC 1.1.1.193). Catalysed by diaminohydroxyphosphoribosylaminopyrimidine deaminase / 5-amino-6-(5-phosphoribosylamino)uracil reductase: Tsac_0571.
4. 5-Amino-6-(5'-phospho-D-ribitylamino)uracil => 5-Amino-6-(1-D-ribitylamino)uracil. Reaction R07280. No gene is listed for this step.
5. New starting compound: D-Ribulose 5-phosphate => L-3,4-Dihydroxybutan-2-one 4-phosphate. D-Ribulose 5-phosphate <=> L-3,4-Dihydroxybutan-2-one 4-phosphate + Formate (R07281, EC 4.1.99.12). Catalysed by 3,4-dihydroxy 2-butanone 4-phosphate synthase / GTP cyclohydrolase II: Tsac_0573.
6. 5-Amino-6-(1-D-ribitylamino)uracil + L-3,4-Dihydroxybutan-2-one 4-phosphate => 6,7-Dimethyl-8-(D-ribityl)lumazine. 5-Amino-6-(1-D-ribitylamino)uracil + L-3,4-Dihydroxybutan-2-one 4-phosphate <=> 6,7-Dimethyl-8-(D-ribityl)lumazine + 2 H2O + Orthophosphate (R04457, EC 2.5.1.78). Catalysed by 6,7-dimethyl-8-ribityllumazine synthase: Tsac_0574.
7. 6,7-Dimethyl-8-(D-ribityl)lumazine => Riboflavin. 2 6,7-Dimethyl-8-(D-ribityl)lumazine <=> Riboflavin + 5-Amino-6-(1-D-ribitylamino)uracil (R00066, EC 2.5.1.9). Catalysed by riboflavin synthase: Tsac_0572.
8. Riboflavin => FMN. ATP + Riboflavin <=> ADP + FMN (R00549, EC 2.7.1.26). Catalysed by riboflavin kinase / FMN adenylyltransferase: Tsac_1830.
9. FMN => FAD. ATP + FMN <=> Diphosphate + FAD (R00161, EC 2.7.7.2). Catalysed by riboflavin kinase / FMN adenylyltransferase: Tsac_1830.

[Cobalamin biosynthesis, cobyrinate a,c-diamide => cobalamin (module M00122, partly present)]
1. Cob(II)yrinate a,c diamide => Adenosyl cobyrinate a,c diamide. 2 ATP + 2 Cob(II)yrinate a,c diamide + [Reduced NADPH---hemoprotein reductase] <=> 2 Triphosphate + 2 Adenosyl cobyrinate a,c diamide + [Oxidized NADPH---hemoprotein reductase] (R12184, EC 2.5.1.17). Catalysed by cob(I)alamin adenosyltransferase: Tsac_1520.
2. Adenosyl cobyrinate a,c diamide => Adenosyl cobyrinate hexaamide. Adenosyl cobyrinate a,c diamide + 4 L-Glutamine + 4 ATP + 4 H2O <=> Adenosyl cobyrinate hexaamide + 4 L-Glutamate + 4 Orthophosphate + 4 ADP (R05225, EC 6.3.5.10). Catalysed by adenosylcobyric acid synthase: Tsac_0064.
3. Adenosyl cobyrinate hexaamide => Adenosyl cobinamide. ATP + Adenosyl cobyrinate hexaamide + (R)-1-Aminopropan-2-ol <=> ADP + Orthophosphate + Adenosyl cobinamide (R07302, EC 6.3.1.10). Catalysed by adenosylcobinamide-phosphate synthase: Tsac_0063.
4. Adenosyl cobinamide => Adenosyl cobinamide phosphate. Adenosyl cobinamide + ATP <=> Adenosyl cobinamide phosphate + ADP (R05221, EC 2.7.1.156). Catalysed by adenosylcobinamide kinase / adenosylcobinamide-phosphate guanylyltransferase: Tsac_0059. Alternatively: Adenosyl cobinamide + GTP <=> Adenosyl cobinamide phosphate + GDP (R06558, EC 2.7.1.156). Catalysed by adenosylcobinamide kinase / adenosylcobinamide-phosphate guanylyltransferase: Tsac_0059.
Alternative to steps 3-4: Adenosyl cobyrinate hexaamide => Adenosyl cobinamide phosphate. Adenosyl cobyrinate hexaamide + D-1-Aminopropan-2-ol O-phosphate + ATP <=> Adenosyl cobinamide phosphate + ADP + Orthophosphate (R06529, EC 6.3.1.10). Catalysed by adenosylcobinamide-phosphate synthase: Tsac_0063.
5. Adenosyl cobinamide phosphate => Adenosine-GDP-cobinamide. Adenosyl cobinamide phosphate + GTP <=> Adenosine-GDP-cobinamide + Diphosphate (R05222, EC 2.7.7.62). Catalysed by adenosylcobinamide kinase / adenosylcobinamide-phosphate guanylyltransferase: Tsac_0059.
6. New starting compound: Dimethylbenzimidazole => N1-(5-Phospho-alpha-D-ribosyl)-5,6-dimethylbenzimidazole. Reaction R04148. No gene is listed for this step.
7. N1-(5-Phospho-alpha-D-ribosyl)-5,6-dimethylbenzimidazole => alpha-Ribazole. Reaction R04594. No gene is listed for this step.
8. Adenosine-GDP-cobinamide + alpha-Ribazole => Cobamide coenzyme. Cobamide coenzyme + GMP <=> Adenosine-GDP-cobinamide + alpha-Ribazole (R05223, EC 2.7.8.26). Catalysed by adenosylcobinamide-GDP ribazoletransferase: Tsac_0058.

[Siroheme biosynthesis, glutamyl-tRNA => siroheme (module M00846, partly present)]
1. L-Glutamyl-tRNA(Glu) => (S)-4-Amino-5-oxopentanoate. L-Glutamyl-tRNA(Glu) + NADPH + H+ <=> (S)-4-Amino-5-oxopentanoate + tRNA(Glu) + NADP+ (R04109, EC 1.2.1.70). Catalysed by glutamyl-tRNA reductase: Tsac_1649.
2. (S)-4-Amino-5-oxopentanoate => 5-Aminolevulinate. 5-Aminolevulinate <=> (S)-4-Amino-5-oxopentanoate (R02272, EC 5.4.3.8). Catalysed by glutamate-1-semialdehyde 2,1-aminomutase: Tsac_1652.
3. 5-Aminolevulinate => Porphobilinogen. 2 5-Aminolevulinate <=> Porphobilinogen + 2 H2O (R00036, EC 4.2.1.24). Catalysed by porphobilinogen synthase: Tsac_1654.
4. Porphobilinogen => Hydroxymethylbilane. 4 Porphobilinogen + H2O <=> Hydroxymethylbilane + 4 Ammonia (R00084, EC 2.5.1.61). Catalysed by hydroxymethylbilane synthase: Tsac_1650.
5. Hydroxymethylbilane => Uroporphyrinogen III. Hydroxymethylbilane <=> Uroporphyrinogen III + H2O (R03165, EC 4.2.1.75). Catalysed by uroporphyrinogen III methyltransferase / synthase: Tsac_1651.
6. Uroporphyrinogen III => Precorrin 2. Reaction R03194 (Tsac_1651), as in step 1 of module M00924.
7. Precorrin 2 => Sirohydrochlorin. Reaction R03947 (Tsac_1653), as in step 2 of module M00924.
8. Sirohydrochlorin => Siroheme. Reaction R02864. No gene is listed for this step.

[Cobalamin biosynthesis, aerobic, uroporphyrinogen III => precorrin 2 => cobyrinate a,c-diamide (module M00925, partly present)]
1. Uroporphyrinogen III => Precorrin 2. Reaction R03194 (Tsac_1651), as in step 1 of module M00924.
2. Precorrin 2 => Precorrin 3A. S-Adenosyl-L-methionine + Precorrin 2 <=> S-Adenosyl-L-homocysteine + Precorrin 3A + H+ (R03948, EC 2.1.1.130). Catalysed by precorrin-2/cobalt-factor-2 C20-methyltransferase: Tsac_2641.
3. Precorrin 3A => Precorrin 3B. Reaction R05217. No gene is listed for this step.
4. Precorrin 3B => Precorrin 4. S-Adenosyl-L-methionine + Precorrin 3B <=> S-Adenosyl-L-homocysteine + Precorrin 4 (R05180, EC 2.1.1.131). Catalysed by precorrin-3B C17-methyltransferase / cobalt-factor III methyltransferase: Tsac_2638.
5. Precorrin 4 => Precorrin 5. S-Adenosyl-L-methionine + Precorrin 4 <=> S-Adenosyl-L-homocysteine + Precorrin 5 (R05181, EC 2.1.1.133). Catalysed by precorrin-4/cobalt-precorrin-4 C11-methyltransferase: Tsac_2640.
6. Precorrin 5 => Precorrin 6X. Reaction R05219. No gene is listed for this step.
7. Precorrin 6X => Precorrin 6Y. Precorrin 6Y + NADP+ <=> Precorrin 6X + NADPH + H+ (R05150, EC 1.3.1.54). Catalysed by precorrin-6A/cobalt-precorrin-6A reductase: Tsac_2637.
8. Precorrin 6Y => Precorrin 8X. Reaction R05149. No gene is listed for this step.
9. Precorrin 8X <=> Hydrogenobyrinate (R05177, EC 5.4.99.61). Catalysed by precorrin-8X/cobalt-precorrin-8 methylmutase: Tsac_2645.
10. Hydrogenobyrinate => Hydrogenobyrinate a,c diamide. Hydrogenobyrinate + 2 L-Glutamine + 2 ATP + 2 H2O <=> Hydrogenobyrinate a,c diamide + 2 Orthophosphate + 2 L-Glutamate + 2 ADP (R05224, EC 6.3.5.9). Catalysed by cobyrinic acid a,c-diamide synthase: Tsac_0065.
11. Hydrogenobyrinate a,c diamide => Cob(II)yrinate a,c diamide. Reaction R05227. No gene is listed for this step.

[De novo pyrimidine biosynthesis, glutamine (+ PRPP) => UMP (module M00051, partly present)]
1. L-Glutamine => Carbamoyl phosphate. 2 ATP + L-Glutamine + HCO3- + H2O <=> 2 ADP + Orthophosphate + L-Glutamate + Carbamoyl phosphate (R00575, EC 6.3.5.5). Catalysed by carbamoyl-phosphate synthase large subunit: Tsac_0807; carbamoyl-phosphate synthase small subunit: Tsac_0806.
2. Carbamoyl phosphate => N-Carbamoyl-L-aspartate. Carbamoyl phosphate + L-Aspartate <=> Orthophosphate + N-Carbamoyl-L-aspartate (R01397, EC 2.1.3.2). Catalysed by aspartate carbamoyltransferase catalytic subunit: Tsac_1702.
3. N-Carbamoyl-L-aspartate => (S)-Dihydroorotate. (S)-Dihydroorotate + H2O <=> N-Carbamoyl-L-aspartate (R01993, EC 3.5.2.3). Catalysed by dihydroorotase: Tsac_1703.
4. (S)-Dihydroorotate => Orotate. (S)-Dihydroorotate + NAD+ <=> Orotate + H+ + NADH (R01869, EC 1.3.1.14). Catalysed by dihydroorotate dehydrogenase electron transfer subunit: Tsac_1705; dihydroorotate dehydrogenase (NAD+) catalytic subunit: Tsac_1706.
5. Orotate + 5-Phospho-alpha-D-ribose 1-diphosphate => Orotidine 5'-phosphate. Orotidine 5'-phosphate + Diphosphate <=> Orotate + 5-Phospho-alpha-D-ribose 1-diphosphate (R01870, EC 2.4.2.10). Catalysed by orotate phosphoribosyltransferase: Tsac_1707.
6. Orotidine 5'-phosphate => UMP. Orotidine 5'-phosphate <=> UMP + CO2 (R00965, EC 4.1.1.23). Catalysed by orotidine-5'-phosphate decarboxylase: Tsac_1704.

[Pimeloyl-ACP biosynthesis, BioC-BioH pathway, malonyl-ACP => pimeloyl-ACP (module M00572, partly present)]
1. Malonyl-[acyl-carrier protein] => Malonyl-[acp] methyl ester. Reaction R09543. No gene is listed for this step.
2. Malonyl-[acp] methyl ester => 3-Ketoglutaryl-[acp] methyl ester. Malonyl-[acp] methyl ester + Malonyl-[acyl-carrier protein] <=> 3-Ketoglutaryl-[acp] methyl ester + CO2 + Acyl-carrier protein (R10115, EC 2.3.1.179). Catalysed by 3-oxoacyl-[acyl-carrier-protein] synthase II: Tsac_1755.
3. 3-Ketoglutaryl-[acp] methyl ester => 3-Hydroxyglutaryl-[acp] methyl ester. 3-Ketoglutaryl-[acp] methyl ester + NADPH + H+ <=> 3-Hydroxyglutaryl-[acp] methyl ester + NADP+ (R10116, EC 1.1.1.100). Catalysed by 3-oxoacyl-[acyl-carrier protein] reductase: Tsac_0623, Tsac_1753.
4. 3-Hydroxyglutaryl-[acp] methyl ester => Enoylglutaryl-[acp] methyl ester. 3-Hydroxyglutaryl-[acp] methyl ester <=> Enoylglutaryl-[acp] methyl ester + H2O (R10117, EC 4.2.1.59). Catalysed by 3-hydroxyacyl-[acyl-carrier-protein] dehydratase: Tsac_0293.
5. Enoylglutaryl-[acp] methyl ester => Glutaryl-[acp] methyl ester. Reaction R10118. No gene is listed for this step.
6. Glutaryl-[acp] methyl ester => 3-Ketopimeloyl-[acp] methyl ester. Glutaryl-[acp] methyl ester + Malonyl-[acyl-carrier protein] <=> 3-Ketopimeloyl-[acp] methyl ester + CO2 + Acyl-carrier protein (R10119, EC 2.3.1.179). Catalysed by 3-oxoacyl-[acyl-carrier-protein] synthase II: Tsac_1755.
7. 3-Ketopimeloyl-[acp] methyl ester => 3-Hydroxypimeloyl-[acp] methyl ester. 3-Ketopimeloyl-[acp] methyl ester + NADPH + H+ <=> 3-Hydroxypimeloyl-[acp] methyl ester + NADP+ (R10120, EC 1.1.1.100). Catalysed by 3-oxoacyl-[acyl-carrier protein] reductase: Tsac_0623, Tsac_1753.
8. 3-Hydroxypimeloyl-[acp] methyl ester => Enoylpimeloyl-[acp] methyl ester. 3-Hydroxypimeloyl-[acp] methyl ester <=> Enoylpimeloyl-[acp] methyl ester + H2O (R10121, EC 4.2.1.59). Catalysed by 3-hydroxyacyl-[acyl-carrier-protein] dehydratase: Tsac_0293.
9. Enoylpimeloyl-[acp] methyl ester => Pimeloyl-[acyl-carrier protein] methyl ester. Reaction R10122. No gene is listed for this step.
10. Pimeloyl-[acyl-carrier protein] methyl ester => Pimeloyl-[acyl-carrier protein]. Reaction R09725. No gene is listed for this step.

[Thiamine biosynthesis, prokaryotes, AIR (+ DXP/tyrosine) => TMP/TPP (module M00127, partly present)]
1. Sulfur-carrier protein => Adenylyl-[sulfur-carrier protein]. Reaction R07459. No gene is listed for this step.
2. Adenylyl-[sulfur-carrier protein] => Thiocarboxy-[sulfur-carrier protein]. [Enzyme]-S-sulfanylcysteine + Adenylyl-[sulfur-carrier protein] + Reduced acceptor <=> AMP + Thiocarboxy-[sulfur-carrier protein] + [Enzyme]-cysteine + Acceptor (R07461, EC 2.8.1.4). Catalysed by tRNA uracil 4-sulfurtransferase: Tsac_1555.
3. New starting compound: L-Tyrosine => Iminoglycine. L-Tyrosine + S-Adenosyl-L-methionine + Reduced acceptor <=> Iminoglycine + 4-Cresol + 5'-Deoxyadenosine + L-Methionine + Acceptor (R10246, EC 4.1.99.19). Catalysed by 2-iminoacetate synthase: Tsac_2363.
4. 1-Deoxy-D-xylulose 5-phosphate + Iminoglycine + Thiocarboxy-[sulfur-carrier protein] => 2-[(2R,5Z)-2-Carboxy-4-methylthiazol-5(2H)-ylidene]ethyl phosphate. Reaction R10247. No gene is listed for this step.
5. 2-[(2R,5Z)-2-Carboxy-4-methylthiazol-5(2H)-ylidene]ethyl phosphate => 2-(2-Carboxy-4-methylthiazol-5-yl)ethyl phosphate. Reaction R09977. No gene is listed for this step.
6. New starting compound: Aminoimidazole ribotide => 4-Amino-2-methyl-5-(phosphooxymethyl)pyrimidine. Aminoimidazole ribotide + S-Adenosyl-L-methionine <=> 4-Amino-2-methyl-5-(phosphooxymethyl)pyrimidine + 5'-Deoxyadenosine + L-Methionine + Formate + CO (R03472, EC 4.1.99.17). Catalysed by phosphomethylpyrimidine synthase: Tsac_1440.
7. 4-Amino-2-methyl-5-(phosphooxymethyl)pyrimidine => 4-Amino-5-hydroxymethyl-2-methylpyrimidine diphosphate. ATP + 4-Amino-2-methyl-5-(phosphooxymethyl)pyrimidine <=> ADP + 4-Amino-5-hydroxymethyl-2-methylpyrimidine diphosphate (R04509, EC 2.7.4.7). Catalysed by hydroxymethylpyrimidine/phosphomethylpyrimidine kinase: Tsac_2248.
8. 4-Amino-5-hydroxymethyl-2-methylpyrimidine diphosphate + 2-(2-Carboxy-4-methylthiazol-5-yl)ethyl phosphate => Thiamin monophosphate. 4-Amino-5-hydroxymethyl-2-methylpyrimidine diphosphate + 2-(2-Carboxy-4-methylthiazol-5-yl)ethyl phosphate <=> Thiamin monophosphate + Diphosphate + CO2 (R10712, EC 2.5.1.3). Catalysed by thiamine-phosphate pyrophosphorylase: Tsac_2245.
9. Thiamin monophosphate => Thiamin diphosphate. Reaction R00617. No gene is listed for this step.

[Pantothenate biosynthesis, valine/L-aspartate => pantothenate (module M00119, partly present)]
1. L-Valine <=> 3-Methyl-2-oxobutanoic acid. L-Valine + 2-Oxoglutarate <=> 3-Methyl-2-oxobutanoic acid + L-Glutamate (R01214, EC 2.6.1.42). Catalysed by branched-chain amino acid aminotransferase: Tsac_2083.
2. 3-Methyl-2-oxobutanoic acid => 2-Dehydropantoate. 5,10-Methylenetetrahydrofolate + 3-Methyl-2-oxobutanoic acid + H2O <=> Tetrahydrofolate + 2-Dehydropantoate (R01226, EC 2.1.2.11). Catalysed by 3-methyl-2-oxobutanoate hydroxymethyltransferase: Tsac_0022.
3. 2-Dehydropantoate => (R)-Pantoate. Reaction R02472. No gene is listed for this step.
4. New starting compound: L-Aspartate => beta-Alanine. L-Aspartate <=> beta-Alanine + CO2 (R00489, EC 4.1.1.11). Catalysed by aspartate 1-decarboxylase: Tsac_0024.
5. (R)-Pantoate + beta-Alanine => Pantothenate. ATP + (R)-Pantoate + beta-Alanine <=> AMP + Diphosphate + Pantothenate (R02473, EC 6.3.2.1). Catalysed by pantoate--beta-alanine ligase: Tsac_0023.

[Further reactions]
L-Glutamate => L-Glutamyl-tRNA(Glu). tRNA(Glu) + L-Glutamate + ATP <=> L-Glutamyl-tRNA(Glu) + Diphosphate + AMP (R05578, EC 6.1.1.17, 6.1.1.24). Catalysed by glutamyl-tRNA synthetase: Tsac_2093; nondiscriminating glutamyl-tRNA synthetase: Tsac_0989.
1,4-Dihydroxy-2-naphthoate + all-trans-Polyprenyl diphosphate => Demethylmenaquinol. all-trans-Polyprenyl diphosphate + 1,4-Dihydroxy-2-naphthoate <=> Demethylmenaquinol + Diphosphate + CO2 (R10757, EC 2.5.1.74). Catalysed by 1,4-dihydroxy-2-naphthoate polyprenyltransferase: Tsac_0918.
L-Formylkynurenine => L-Kynurenine. L-Formylkynurenine + H2O <=> Formate + L-Kynurenine (R01959, EC 3.5.1.9). Catalysed by arylformamidase: Tsac_1611.
D-Fructose 6-phosphate => D-Mannose 6-phosphate. D-Mannose 6-phosphate <=> D-Fructose 6-phosphate (R00772, EC 5.3.1.8). Catalysed by mannose-6-phosphate isomerase: Tsac_2471.
D-Mannose 1-phosphate => GDP-mannose. GTP + D-Mannose 1-phosphate <=> Diphosphate + GDP-mannose (R00885, EC 2.7.7.13). Catalysed by mannose-1-phosphate guanylyltransferase: Tsac_0624.
6-(Hydroxymethyl)-7,8-dihydropterin => Dihydropteroate. 6-(Hydroxymethyl)-7,8-dihydropterin + 4-Aminobenzoate <=> Dihydropteroate + H2O (R03066, EC 2.5.1.15). Catalysed by dihydropteroate synthase: Tsac_0958.
6-Hydroxymethyl-7,8-dihydropterin diphosphate => Dihydropteroate. 6-Hydroxymethyl-7,8-dihydropterin diphosphate + 4-Aminobenzoate <=> Diphosphate + Dihydropteroate (R03067, EC 2.5.1.15). Catalysed by dihydropteroate synthase: Tsac_0958.
Dihydropteroate => Dihydrofolate. ATP + Dihydropteroate + L-Glutamate <=> ADP + Orthophosphate + Dihydrofolate (R02237, EC 6.3.2.12, 6.3.2.17). Catalysed by dihydrofolate synthase / folylpolyglutamate synthase: Tsac_1498.
D-Glucose 1-phosphate => UDP-glucose. UTP + D-Glucose 1-phosphate <=> Diphosphate + UDP-glucose (R00289, EC 2.7.7.9). Catalysed by UTP--glucose-1-phosphate uridylyltransferase: Tsac_1476, Tsac_2540.
Thiamine => Thiamin diphosphate. ATP + Thiamine <=> AMP + Thiamin diphosphate (R00619, EC 2.7.6.2). Catalysed by thiamine pyrophosphokinase: Tsac_1729.
Dethiobiotin => Biotin. Dethiobiotin + Sulfur donor + 2 S-Adenosyl-L-methionine + 2 e- + 2 H+ <=> Biotin + 2 L-Methionine + 2 5'-Deoxyadenosine (R01078, EC 2.8.1.6). Catalysed by biotin synthase: Tsac_0540, Tsac_2362.
(2R)-O-Phospho-3-sulfolactate => (2R)-3-Sulfolactate. (2R)-O-Phospho-3-sulfolactate + H2O <=> (2R)-3-Sulfolactate + Orthophosphate (R05789, EC 3.1.3.71). Catalysed by 2-phosphosulfolactate phosphatase: Tsac_1242.
D-Ribose 5-phosphate + D-Glyceraldehyde 3-phosphate + L-Glutamine => Pyridoxal phosphate. D-Ribose 5-phosphate + D-Glyceraldehyde 3-phosphate + L-Glutamine <=> Pyridoxal phosphate + L-Glutamate + 3 H2O + Orthophosphate (R10089, EC 4.3.3.6). Catalysed by pyridoxal 5'-phosphate synthase pdxS subunit: Tsac_1434; pyridoxal 5'-phosphate synthase pdxT subunit: Tsac_1435.
GTP => 7,8-Dihydroneopterin 3'-triphosphate. GTP + H2O <=> 7,8-Dihydroneopterin 3'-triphosphate + Formate (R00424, EC 3.5.4.16). Catalysed by GTP cyclohydrolase IA: Tsac_0957.
7,8-Dihydroneopterin 3'-triphosphate => 6-Pyruvoyltetrahydropterin. 7,8-Dihydroneopterin 3'-triphosphate <=> 6-Pyruvoyltetrahydropterin + Triphosphate (R04286, EC 4.2.3.12). Catalysed by 6-pyruvoyltetrahydropterin/6-carboxytetrahydropterin synthase: Tsac_0960.
4-Methyl-5-(2-phosphooxyethyl)thiazole + 4-Amino-5-hydroxymethyl-2-methylpyrimidine diphosphate => Thiamin monophosphate. 4-Amino-5-hydroxymethyl-2-methylpyrimidine diphosphate + 4-Methyl-5-(2-phosphooxyethyl)thiazole <=> Diphosphate + Thiamin monophosphate (R03223, EC 2.5.1.3). Catalysed by thiamine-phosphate pyrophosphorylase: Tsac_2245.
NAD+ => NADP+. ATP + NAD+ <=> ADP + NADP+ (R00104, EC 2.7.1.23). Catalysed by NAD+ kinase: Tsac_1921.
6-Hydroxymethyl-7,8-dihydropterin diphosphate => N-[(7,8-Dihydropterin-6-yl)methyl]-4-(beta-D-ribofuranosyl)aniline 5'-phosphate. 6-Hydroxymethyl-7,8-dihydropterin diphosphate + 4-(beta-D-Ribofuranosyl)aniline 5'-phosphate <=> N-[(7,8-Dihydropterin-6-yl)methyl]-4-(beta-D-ribofuranosyl)aniline 5'-phosphate + Diphosphate (R10339, EC 2.5.1.105). Catalysed by 7,8-dihydropterin-6-yl-methyl-4-(beta-D-ribofuranosyl)aminobenzene 5'-phosphate synthase: Tsac_2357.
Tetrahydrofolate <=> THF-L-glutamate. ATP + Tetrahydrofolate + L-Glutamate <=> ADP + Orthophosphate + THF-L-glutamate (R00942, EC 6.3.2.17). Catalysed by dihydrofolate synthase / folylpolyglutamate synthase: Tsac_1498.
4-Amino-5-hydroxymethyl-2-methylpyrimidine => 4-Amino-2-methyl-5-(phosphooxymethyl)pyrimidine. ATP + 4-Amino-5-hydroxymethyl-2-methylpyrimidine <=> ADP + 4-Amino-2-methyl-5-(phosphooxymethyl)pyrimidine (R03471, EC 2.7.1.49). Catalysed by hydroxymethylpyrimidine/phosphomethylpyrimidine kinase: Tsac_2248.
5-(2-Hydroxyethyl)-4-methylthiazole => 4-Methyl-5-(2-phosphooxyethyl)thiazole. ATP + 5-(2-Hydroxyethyl)-4-methylthiazole <=> ADP + 4-Methyl-5-(2-phosphooxyethyl)thiazole (R04448, EC 2.7.1.50). Catalysed by hydroxyethylthiazole kinase: Tsac_2246.
Enzyme N6-(dihydrolipoyl)lysine <=> Enzyme N6-(lipoyl)lysine. Enzyme N6-(dihydrolipoyl)lysine + NAD+ <=> Enzyme N6-(lipoyl)lysine + NADH + H+ (R07618, EC 1.8.1.4). Catalysed by dihydrolipoyl dehydrogenase: Tsac_2347.
L-Methionine => S-Adenosyl-L-methionine. Orthophosphate + Diphosphate + S-Adenosyl-L-methionine <=> ATP + L-Methionine + H2O (R00177, EC 2.5.1.6). Catalysed by S-adenosylmethionine synthetase: Tsac_0002.
Nicotinate => Nicotinate D-ribonucleotide. Nicotinate D-ribonucleotide + Diphosphate + ADP + Orthophosphate <=> Nicotinate + 5-Phospho-alpha-D-ribose 1-diphosphate + ATP + H2O + H+ (R01724, EC 6.3.4.21). Catalysed by nicotinate phosphoribosyltransferase: Tsac_2141.
Cob(I)alamin => Cobamide coenzyme. ATP + Cob(I)alamin <=> Triphosphate + Cobamide coenzyme (R01492, EC 2.5.1.17). Catalysed by cob(I)alamin adenosyltransferase: Tsac_1520.
L-Cysteine => [Enzyme]-S-sulfanylcysteine. [Enzyme]-cysteine + L-Cysteine <=> [Enzyme]-S-sulfanylcysteine + L-Alanine (R07460, EC 2.8.1.7). Catalysed by cysteine desulfurase: Tsac_1554, Tsac_1989.
Octanoic acid => [Lipoyl-carrier protein E2]-N6-octanoyl-L-lysine. ATP + Octanoic acid + Lipoyl-carrier protein E2 <=> [Lipoyl-carrier protein E2]-N6-octanoyl-L-lysine + AMP + Diphosphate (R12429, EC 6.3.1.20). Catalysed by lipoate---protein ligase: Tsac_2348.
THF-polyglutamate <=> THF-polyglutamate. ATP + THF-polyglutamate(n) + L-Glutamate <=> ADP + Orthophosphate + THF-polyglutamate(n+1) (R04241, EC 6.3.2.17). Catalysed by dihydrofolate synthase / folylpolyglutamate synthase: Tsac_1498.

[Other genes on the map]
Tsac_0959: 2-amino-4-hydroxy-6-hydroxymethyldihydropteridine pyrophosphokinase [K00950; EC 2.7.6.3]

[Modules complete in this genome]
Adenine ribonucleotide biosynthesis, IMP => ADP,ATP (M00049)
Pyrimidine ribonucleotide biosynthesis, UMP => UDP/UTP,CDP/CTP (M00052)
C1-unit interconversion, prokaryotes (M00140)
NAD biosynthesis, aspartate => quinolinate => NAD (M00115)
Coenzyme A biosynthesis, pantothenate => CoA (M00120)
Pyridoxal phosphate biosynthesis, R5P + glyceraldehyde-3P + glutamine => pyridoxal-P (M00916)
